# Styrene degradation - Flavobacterium sp. YJ01
KEGG pathway fly00643
Organism: Flavobacterium sp. YJ01 (Prokaryotes > Bacteria > Bacteroidota > Flavobacterium)
Derived from the reference map by orthology, which does not show that the pathway is active here.
Only part of this genome's gene assignments is listed here.
Class: Metabolism > Xenobiotics biodegradation and metabolism

## Reactions
  4-Fumarylacetoacetate => Fumarate + Acetoacetate. Acetoacetate + Fumarate <=> 4-Fumarylacetoacetate + H2O (R01364, EC 3.7.1.2). Catalysed by fumarylacetoacetase: fahA (P0R33_02600).
